Phenylalanine metabolism in Salmonella enterica subsp enterica serovar Agona str 11 A 05
Subsystem of AGORA2 Salmonella enterica subsp enterica serovar Agona str 11 A 05, a genome-scale metabolic model of Salmonella enterica subsp enterica serovar Agona str 11 A 05, version 2.01. It holds 19 reactions and 29 genes.

- D-Erythrose 4-phosphate + Water + Phosphoenolpyruvate -> 2-Dehydro-3-deoxy-D-arabino-heptonate 7-phosphate + hydrogenphosphate in the cytosol. 3-deoxy-D-arabino-heptulosonate 7-phosphate synthetase (EC 4.1.2.15), encoded by (SA11_RS21905 or SA11_RS10000 or SA11_RS12270) and unknown genes.
- 2-Dehydro-3-deoxy-D-arabino-heptonate 7-phosphate -> 3-Dehydroquinate + hydrogenphosphate in the cytosol. 3-dehydroquinate synthase (EC 4.2.3.4), encoded by WP_000439824.1 or SA11_RS27550.
- 3-Dehydroquinate -> 3-Dehydroshikimate + Water in the cytosol. 3-dehydroquinate dehydratase, irreversible (EC 4.2.1.10), encoded by SA11_RS12215.
- 3-Dehydroshikimate + proton + Nicotinamide adenine dinucleotide phosphate - reduced <-> Nicotinamide adenine dinucleotide phosphate + Shikimate in the cytosol. shikimate dehydrogenase (EC 1.1.1.25), encoded by SA11_RS27625 or SA11_RS12210 or WP_000166709.1 or SA11_RS24820 or WP_000451196.1 or WP_000383488.1.
- Nicotinamide adenine dinucleotide + Shikimate <-> 3-Dehydroshikimate + proton + Nicotinamide adenine dinucleotide - reduced in the cytosol. shikimate:NAD+ 3-oxidoreductase, encoded by WP_000383488.1.
- ATP + Shikimate -> ADP + proton + Shikimate 5-phosphate in the cytosol. shikimate kinase (EC 2.7.1.71), encoded by 1265643.3.3608_3.peg or 1265643.3.4601_1.peg.
- Phosphoenolpyruvate + Shikimate 5-phosphate <-> 5-O-(1-Carboxyvinyl)-3-phosphoshikimate + hydrogenphosphate in the cytosol. 3-phosphoshikimate 1-carboxyvinyltransferase (EC 2.5.1.19), encoded by 1265643.3.3386_6.peg.
- 5-O-(1-Carboxyvinyl)-3-phosphoshikimate -> chorismate + hydrogenphosphate in the cytosol. chorismate synthase (EC 4.2.3.5), encoded by 1265643.3.547.peg.
- chorismate -> Prephenate in the cytosol. chorismate mutase (EC 5.4.99.5), encoded by 1265643.3.3345_10_13.peg or 1265643.3.3347_10_23.peg.
- L-Arogenate + 2-Oxoglutarate <-> L-glutamate + Prephenate in the cytosol. L-arogenate aminotransferase, encoded by WP_000581214.1 or SA11_RS18740.
- 2-Oxoglutarate + L-phenylalanine <-> L-glutamate + keto-phenylpyruvate in the cytosol. Phenylalanine Transaminase (EC 2.6.1.1, 2.6.1.42, 2.6.1.5, 2.6.1.57, 2.6.1.58, 2.6.1.9), encoded by 1265643.3.3263_16.peg or 1265643.3.3406_21.peg or 1265643.3.3740_20.peg.
- L-Arogenate + Oxaloacetate <-> L-aspartate + Prephenate in the cytosol. L-arogenate:2-oxoglutarate aminotransferase (EC 2.6.1.57), encoded by 1265643.3.3263_16.peg or 1265643.3.3406_21.peg or 1265643.3.3740_20.peg.
- proton + Prephenate -> Carbon dioxide + Water + keto-phenylpyruvate in the cytosol. prephenate dehydratase (EC 4.2.1.51), encoded by 1265643.3.3345_10_13.peg.
- Nicotinamide adenine dinucleotide phosphate + Quinate <-> 3-Dehydroquinate + proton + Nicotinamide adenine dinucleotide phosphate - reduced in the cytosol. L-quinate:NADP+ 3-oxidoreductase, encoded by WP_000383488.1.
- Nicotinamide adenine dinucleotide + Quinate <-> 3-Dehydroquinate + proton + Nicotinamide adenine dinucleotide - reduced in the cytosol. Quinate:NAD+ 5-oxidoreductase, encoded by WP_000383488.1.
- Water + 2-Hydroxy-6-oxonona-2,4-diene-1,9-dioate -> proton + 2-Oxopent-4-enoate + Succinate in the cytosol. 2-hydroxy-6-ketonona-2,4-dienedioic acid hydrolase (EC 3.7.1.-), encoded by WP_001098923.1 or SA11_RS23385.
- Water + 2-hydroxy-6-ketononatrienedioate -> Fumarate + proton + 2-Oxopent-4-enoate in the cytosol. 2-hydroxy-6-ketononotrienedioate hydrolase (EC 3.7.1.14), encoded by SA11_RS23385 or WP_001098923.1.
- proton + L-phenylalanine -> Carbon dioxide + 2-phenylethanamine in the cytosol. L-Phenylalanine Carboxy-Lyase (EC 4.1.1.28, 4.1.1.53), encoded by WP_001005548.1 or SA11_RS25300.
- L-phenylalanine <-> trans-Cinnamate + Ammonium in the cytosol. L-Phenylalanine ammonia-lyase, encoded by SA11_RS26680 or WP_001095229.1.

Genes: 1265643.3.3345_10_13.peg, 1265643.3.3347_10_23.peg, 1265643.3.547.peg, SA11_RS21905, SA11_RS10000, SA11_RS12270, WP_000439824.1, SA11_RS27550, SA11_RS12215, WP_001098923.1, SA11_RS23385, WP_000581214.1, SA11_RS18740, 1265643.3.3263_16.peg, 1265643.3.3406_21.peg, 1265643.3.3740_20.peg, WP_001005548.1, SA11_RS25300, 1265643.3.3386_6.peg, SA11_RS26680, WP_001095229.1, WP_000383488.1, SA11_RS27625, SA11_RS12210, WP_000166709.1, SA11_RS24820, WP_000451196.1, 1265643.3.3608_3.peg, 1265643.3.4601_1.peg